# Lysine degradation - Rhodopseudomonas palustris CGA009
KEGG pathway rpa00310
Organism: Rhodopseudomonas palustris CGA009 (Prokaryotes > Bacteria > Alphaproteobacteria > Rhodopseudomonas)
The steps and any description are KEGG's general ones. This genome's genes are matched to them by orthology.
Class: Metabolism > Amino acid metabolism

## Reactions
* 5-Aminopentanoate <=> 5-Oxopentanoate. 5-Aminopentanoate + 2-Oxoglutarate <=> 5-Oxopentanoate + L-Glutamate (R02274, EC 2.6.1.48). Catalysed by 4-aminobutyrate aminotransferase / (S)-3-amino-2-methylpropionate transaminase / 5-aminovalerate transaminase: gabT (TX73_012015).
* 5-Oxopentanoate <=> Glutarate. 5-Oxopentanoate + NAD+ + H2O <=> Glutarate + NADH + H+ (R02401, EC 1.2.1.20). Catalysed by succinate-semialdehyde dehydrogenase / glutarate-semialdehyde dehydrogenase: TX73_002390, TX73_012020.
* Glutaryl-CoA => Crotonoyl-CoA. Glutaryl-CoA + Electron-transferring flavoprotein <=> Crotonoyl-CoA + Reduced electron-transferring flavoprotein + CO2 (R02488, EC 1.3.8.6). Catalysed by glutaryl-CoA dehydrogenase: TX73_005625.
* Crotonoyl-CoA => (S)-3-Hydroxybutanoyl-CoA. (S)-3-Hydroxybutanoyl-CoA <=> Crotonoyl-CoA + H2O (R03026, EC 4.2.1.17). Catalysed by enoyl-CoA hydratase: TX73_009315; 3-hydroxyacyl-CoA dehydrogenase / enoyl-CoA hydratase / 3-hydroxybutyryl-CoA epimerase: TX73_004220.
* (S)-3-Hydroxybutanoyl-CoA <=> Acetoacetyl-CoA. (S)-3-Hydroxybutanoyl-CoA + NAD+ <=> Acetoacetyl-CoA + NADH + H+ (R01975, EC 1.1.1.35). Catalysed by 3-hydroxyacyl-CoA dehydrogenase / enoyl-CoA hydratase / 3-hydroxybutyryl-CoA epimerase: TX73_004220.
* Acetoacetyl-CoA => Acetyl-CoA. 2 Acetyl-CoA <=> CoA + Acetoacetyl-CoA (R00238, EC 2.3.1.9). Catalysed by acetyl-CoA C-acetyltransferase: TX73_002750, TX73_004215, TX73_009030, TX73_011915, TX73_016520, TX73_017940, TX73_022530.
* D-Lysine <=> 6-Amino-2-oxohexanoate (R13034). Catalysed by D-lysine oxidase: TX73_019540.
* [Dihydrolipoyllysine-residue succinyltransferase] S-glutaryldihydrolipoyllysine => Glutaryl-CoA. Glutaryl-CoA + Enzyme N6-(dihydrolipoyl)lysine <=> CoA + [Dihydrolipoyllysine-residue succinyltransferase] S-glutaryldihydrolipoyllysine (R02571, EC 2.3.1.61). Catalysed by 2-oxoglutarate dehydrogenase E2 component (dihydrolipoamide succinyltransferase): odhB (TX73_000975).
* Enzyme N6-(dihydrolipoyl)lysine => Enzyme N6-(lipoyl)lysine. Enzyme N6-(dihydrolipoyl)lysine + NAD+ <=> Enzyme N6-(lipoyl)lysine + NADH + H+ (R07618, EC 1.8.1.4). Catalysed by dihydrolipoyl dehydrogenase: lpdA (TX73_000960), lpdA (TX73_014835).
* L-Lysine <=> (3S)-3,6-Diaminohexanoate (R00461, EC 5.4.3.2). Catalysed by lysine 2,3-aminomutase: TX73_012995.
* D-Lysine <=> 6-Amino-2-oxohexanoate. D-Lysine + 2-Oxo acid <=> 6-Amino-2-oxohexanoate + D-Amino acid (R02851, EC 2.6.1.21). Catalysed by D-alanine transaminase: TX73_013435.
* 4-Trimethylammoniobutanal => 4-Trimethylammoniobutanoate. 4-Trimethylammoniobutanal + NAD+ + H2O <=> 4-Trimethylammoniobutanoate + NADH + H+ (R03283, EC 1.2.1.3). Catalysed by aldehyde dehydrogenase (NAD+): TX73_011105.

## Compounds on the reference map, across all species
Acetyl-CoA; 2-Oxoglutarate; Glycine; Succinate; L-Lysine; Thiamin diphosphate; Butanoyl-CoA; Acetoacetate; 2-Oxoadipate; Acetoacetyl-CoA; L-Pipecolate; 5-Aminopentanoate; N6-(L-1,3-Dicarboxypropyl)-L-lysine; (S)-2,3,4,5-Tetrahydropyridine-2-carboxylate; Carnitine; Glutarate; Glutaryl-CoA; D-Lysine; Crotonoyl-CoA; L-2-Aminoadipate; 5-Aminopentanamide; (R)-2-Hydroxyglutarate; (3S)-3,6-Diaminohexanoate; (S)-3-Hydroxybutanoyl-CoA; 4-Trimethylammoniobutanal; 4-Trimethylammoniobutanoate; (3S,5S)-3,5-Diaminohexanoate; Procollagen 5-hydroxy-L-lysine; (3S)-3-Hydroxy-N6,N6,N6-trimethyl-L-lysine; Cadaverine; Protein lysine; N6-Acetyl-L-lysine; 5-Acetamidopentanoate; (S)-2-Hydroxyglutarate; 6-Amino-2-oxohexanoate; 5-Oxopentanoate; 5-Phosphooxy-L-lysine; (S)-5-Amino-3-oxohexanoic acid; N6,N6,N6-Trimethyl-L-lysine; D-Lysopine; L-2-Aminoadipate 6-semialdehyde; Delta1-Piperideine-2-carboxylate; 5-(D-Galactosyloxy)-L-lysine-procollagen; (2R,5S)-2,5-Diaminohexanoate; L-3-Aminobutyryl-CoA; Protein N6-methyl-L-lysine; Protein N6,N6-dimethyl-L-lysine; Protein N6,N6,N6-trimethyl-L-lysine; 6-Acetamido-2-oxohexanoate; 2-Amino-5-oxohexanoate; [Dihydrolipoyllysine-residue succinyltransferase] S-glutaryldihydrolipoyllysine; 5-Aminopentanal; Enzyme N6-(lipoyl)lysine; Enzyme N6-(dihydrolipoyl)lysine; L-Hydroxylysine; 4-Carboxy-1-hydroxybutyryl-ThPP

## Related pathways
* Citrate cycle (TCA cycle); Lysine biosynthesis; Biotin metabolism
